One subsystem of Path2Models BMID000000142723, a genome-scale metabolic model of Candidatus Carsonella ruddii HT isolate Thao2000: 1 reaction and 1 gene.
The model assigns no subsystems; reactions are grouped by the KEGG pathway of their KEGG reaction, so a group may be only a fragment of its pathway. Arrows are two-way because the pipeline did not curate directions.

1. sedoheptulose-7-phosphate:D-glyceraldehyde-3-phosphate glycolaldehydetransferase, EC 2.2.1.-, 2.2.1.1
   sedoheptulose 7-phosphate(2-) + 1-deoxy-1-imino-D-erythrose 4-phosphate <=> 3-amino-3-deoxy-D-fructose 6-phosphate + D-ribose 5-phosphate  (intracellular)
   Genes: A355_013

Subsystem: Biosynthesis of ansamycins